Pathway: One carbon pool by folate - Escherichia coli O104:H4 2009EL-2071 (EAEC)
KEGG pathway eso00670
Organism: Escherichia coli O104:H4 2009EL-2071 (EAEC) (Prokaryotes > Bacteria > Enterobacteria > Escherichia)
Genes are placed on KEGG's reference pathway by orthology. The organism may not use every step.
Class: Metabolism > Metabolism of cofactors and vitamins

[C1-unit interconversion, prokaryotes (module M00140, partly present)]
1. Tetrahydrofolate <=> 5,10-Methylenetetrahydrofolate. 5,10-Methylenetetrahydrofolate + Glycine + H2O <=> Tetrahydrofolate + L-Serine (R00945, EC 2.1.2.1). Catalysed by glycine hydroxymethyltransferase: glyA (O3O_18990).
2. 5,10-Methylenetetrahydrofolate <=> 5,10-Methenyltetrahydrofolate. 5,10-Methylenetetrahydrofolate + NADP+ <=> 5,10-Methenyltetrahydrofolate + NADPH (R01220, EC 1.5.1.5). Catalysed by methylenetetrahydrofolate dehydrogenase (NADP+) / methenyltetrahydrofolate cyclohydrolase: O3O_06440.
3. 5,10-Methenyltetrahydrofolate <=> 10-Formyltetrahydrofolate. 5,10-Methenyltetrahydrofolate + H2O <=> 10-Formyltetrahydrofolate + H+ (R01655, EC 3.5.4.9). Catalysed by methylenetetrahydrofolate dehydrogenase (NADP+) / methenyltetrahydrofolate cyclohydrolase: O3O_06440.
4. 10-Formyltetrahydrofolate <=> Tetrahydrofolate. Reaction R00943. No gene is listed for this step.

[Further reactions]
* 5-Methyltetrahydrofolate <=> Tetrahydrofolate. 5-Methyltetrahydrofolate + L-Homocysteine <=> Tetrahydrofolate + L-Methionine (R00946, EC 2.1.1.13). Catalysed by 5-methyltetrahydrofolate--homocysteine methyltransferase: metH (O3O_01560).
* Tetrahydrofolate <=> 5,10-Methylenetetrahydrofolate. [Protein]-S8-aminomethyldihydrolipoyllysine + Tetrahydrofolate <=> Dihydrolipoylprotein + 5,10-Methylenetetrahydrofolate + Ammonia (R04125, EC 2.1.2.10). Catalysed by glycine cleavage system T protein (aminomethyltransferase): gcvT (O3O_20710).
* 5,10-Methylenetetrahydrofolate <=> Dihydrofolate. dUMP + 5,10-Methylenetetrahydrofolate <=> Dihydrofolate + dTMP (R02101, EC 2.1.1.45). Catalysed by thymidylate synthase: thyA (O3O_20275).
* Dihydrofolate <=> Tetrahydrofolate. Tetrahydrofolate + NAD+ <=> Dihydrofolate + NADH + H+ (R00936, EC 1.5.1.3). Catalysed by dihydrofolate reductase: folA (O3O_04080); dihydromonapterin reductase / dihydrofolate reductase: O3O_13430; dihydrofolate reductase (trimethoprim resistance protein): O3O_25165.
* Dihydrofolate <=> Tetrahydrofolate. Tetrahydrofolate + NADP+ <=> Dihydrofolate + NADPH + H+ (R00939, EC 1.5.1.3). Catalysed by dihydrofolate reductase: folA; dihydromonapterin reductase / dihydrofolate reductase: O3O_13430; dihydrofolate reductase (trimethoprim resistance protein): O3O_25165.
* 5,10-Methylenetetrahydrofolate => 5-Methyltetrahydrofolate. 5-Methyltetrahydrofolate + NAD+ <=> 5,10-Methylenetetrahydrofolate + NADH + H+ (R07168, EC 1.5.1.54). Catalysed by methylenetetrahydrofolate reductase (NADH): metF (O3O_01220).
* 5,10-Methenyltetrahydrofolate => Folinic acid. Folinic acid <=> 5,10-Methenyltetrahydrofolate + H2O (R02300, EC 2.1.2.10). Catalysed by glycine cleavage system T protein (aminomethyltransferase): gcvT.
* Folinic acid => 5,10-Methenyltetrahydrofolate. ATP + Folinic acid + H+ <=> ADP + Orthophosphate + 5,10-Methenyltetrahydrofolate (R02301, EC 6.3.3.2). Catalysed by 5-formyltetrahydrofolate cyclo-ligase: O3O_20740.
* 5,10-Methenyltetrahydrofolate => Tetrahydrofolate. 5'-Phosphoribosylglycinamide + 5,10-Methenyltetrahydrofolate + H2O <=> 5'-Phosphoribosyl-N-formylglycinamide + Tetrahydrofolate (R04326, EC 2.1.2.2). Catalysed by phosphoribosylglycinamide formyltransferase 1: purN (O3O_18730).
* 10-Formyltetrahydrofolate => Tetrahydrofolate. 10-Formyltetrahydrofolate + H2O <=> Formate + Tetrahydrofolate (R00944, EC 3.5.1.10). Catalysed by formyltetrahydrofolate deformylase: purU (O3O_11125).
* 10-Formyltetrahydrofolate => Tetrahydrofolate. L-Methionyl-tRNA + 10-Formyltetrahydrofolate <=> Tetrahydrofolate + N-Formylmethionyl-tRNA (R03940, EC 2.1.2.9). Catalysed by methionyl-tRNA formyltransferase: fmt (O3O_23085).
* 10-Formyltetrahydrofolate <=> Tetrahydrofolate. 10-Formyltetrahydrofolate + 5'-Phosphoribosylglycinamide <=> Tetrahydrofolate + 5'-Phosphoribosyl-N-formylglycinamide (R04325, EC 2.1.2.2). Catalysed by phosphoribosylglycinamide formyltransferase 1: purN.
* 10-Formyltetrahydrofolate <=> Tetrahydrofolate. 10-Formyltetrahydrofolate + 1-(5'-Phosphoribosyl)-5-amino-4-imidazolecarboxamide <=> Tetrahydrofolate + 1-(5'-Phosphoribosyl)-5-formamido-4-imidazolecarboxamide (R04560, EC 2.1.2.3). Catalysed by phosphoribosylaminoimidazolecarboxamide formyltransferase / IMP cyclohydrolase: purH (O3O_01520).
* Folate => Tetrahydrofolate. Tetrahydrofolate + 2 NAD+ <=> Folate + 2 NADH + 2 H+ (R00937, EC 1.5.1.3). Catalysed by dihydrofolate reductase: folA; dihydrofolate reductase (trimethoprim resistance protein): O3O_25165.
* Folate => Tetrahydrofolate. Tetrahydrofolate + 2 NADP+ <=> Folate + 2 NADPH + 2 H+ (R00940, EC 1.5.1.3). Catalysed by dihydrofolate reductase: folA; dihydrofolate reductase (trimethoprim resistance protein): O3O_25165.
* Folate <=> Dihydrofolate. Dihydrofolate + NAD+ <=> Folate + NADH + H+ (R02235, EC 1.5.1.3). Catalysed by dihydrofolate reductase: folA; dihydrofolate reductase (trimethoprim resistance protein): O3O_25165.
* Folate <=> Dihydrofolate. Dihydrofolate + NADP+ <=> Folate + NADPH + H+ (R02236, EC 1.5.1.3). Catalysed by dihydrofolate reductase: folA; dihydrofolate reductase (trimethoprim resistance protein): O3O_25165.

[Modules complete in this genome]
* Tetrahydrofolate biosynthesis, GTP => THF (M00126)
* Betaine biosynthesis, choline => betaine (M00555)
* Glycine cleavage system (M00621)
